Model Exported from COBRA Toolbox (emilpaulitz/PCM): ABA precursors
Organism: an organism or community that the file does not name
5 reactions and 3 genes.

- Violaxanthin <=> neoxanthin in the chloroplast. violaxanthin-neoxanthin isomerase (epoxide-opening) (EC 5.3.99.9), no gene assigned.
- neoxanthin <=> 9'-cis-Neoxanthin in the chloroplast. rxn04758 (EC 1.14.15.24), encoded by ATIshikawa_4G33200 or ATIshikawa_5G51230.
- O2, oxygen + 9'-cis-Neoxanthin <=> Xanthoxin + C25-Allenic-apo-aldehyde in the chloroplast. 9'-cis-Neoxanthin:9-cis-epoxycarotenoid dioxygenase (EC 1.13.11.51), encoded by ATIshikawa_3G23520.
- Xanthoxin [chloroplast] => Xanthoxin [cytosol]. Xanthoxin transporter, precursor for ABA production, no gene assigned. 10.1073/pnas.2502160122
Boundary reactions, chloroplast, leaves the system: C25-Allenic-apo-aldehyde.

Genes: ATIshikawa_4G33200, ATIshikawa_5G51230, ATIshikawa_3G23520